S1SBMLmodel (MolecularBioinformatics/NAD-GSMM): Mitochondrial transporters - uncharacterised
Organism: Homo sapiens
24 reactions.

1. ASNtm Unknown amino acid carrier - L-Asparagine
   L-Asparagine [unknownCompartment1] <=> L-Asparagine [unknownCompartment2]
   Genes: unknown gene

2. r1437 Unknown amino acid carrier - L-Cysteine
   L-Cysteine [unknownCompartment1] <=> L-Cysteine [unknownCompartment2]
   Genes: unknown gene

3. GLNtm Unknown amino acid carrier - L-Glutamine
   L-Glutamine [unknownCompartment1] <=> L-Glutamine [unknownCompartment2]
   Genes: unknown gene

4. PROtm Unknown amino acid carrier - L-Proline
   L-Proline [unknownCompartment1] <=> L-Proline [unknownCompartment2]
   Genes: unknown gene

5. r1078 Unknown amino acid carrier - L-Tyrosine
   L-Tyrosine [unknownCompartment1] <=> L-Tyrosine [unknownCompartment2]
   Genes: unknown gene

6. r1436 Unknown amino acid carrier - L-Methionine
   L-Methionine [unknownCompartment1] <=> L-Methionine [unknownCompartment2]
   Genes: unknown gene

7. r1455 Unknown amino acid carrier - L-Phenylalanine
   L-Phenylalanine [unknownCompartment1] <=> L-Phenylalanine [unknownCompartment2]
   Genes: unknown gene

8. TRPtm MitoCore Unknown amino acid carrier - L-Tryptophan
   L-Tryptophan [unknownCompartment1] <=> L-Tryptophan [unknownCompartment2]
   Genes: unknown gene

9. GLYtm Unknown amino acid carrier - Glycine
   Glycine [unknownCompartment1] <=> Glycine [unknownCompartment2]
   Genes: unknown gene

10. ILEt5m Unknown amino acid carrier - L-Isoleucine
   L-Isoleucine [unknownCompartment1] <=> L-Isoleucine [unknownCompartment2]
   Genes: unknown gene

11. LEUt5m Unknown amino acid carrier - L-Leucine
   L-Leucine [unknownCompartment1] <=> L-Leucine [unknownCompartment2]
   Genes: unknown gene

12. VALt5m Unknown amino acid carrier - L-Valine
   L-Valine [unknownCompartment1] <=> L-Valine [unknownCompartment2]
   Genes: unknown gene

13. r1434 Unknown amino acid carrier - L-Alanine
   L-Alanine [unknownCompartment1] <=> L-Alanine [unknownCompartment2]
   Genes: unknown gene

14. r1435 Unknown amino acid carrier - L-Serine
   L-Serine [unknownCompartment1] <=> L-Serine [unknownCompartment2]
   Genes: unknown gene

15. r1440 Unknown amino acid carrier - L-Threonine
   L-Threonine [unknownCompartment1] <=> L-Threonine [unknownCompartment2]
   Genes: unknown gene

16. BALAtmr Beta-alanine reversible mitochondrial transport (diffusion)
   beta-Alanine [unknownCompartment1] <=> beta-Alanine [unknownCompartment2]
   Genes: unknown gene

17. UREAtm Urea transport
   Urea [unknownCompartment1] <=> Urea [unknownCompartment2]
   Genes: unknown gene

18. FUMtmB MitoCore Fumarate transport
   Fumarate [unknownCompartment2] + 1.64 Proton Motive Force [unknownCompartment1] => Fumarate [unknownCompartment1] + 1.64 Proton Motive Force [unknownCompartment2]
   Genes: unknown gene

19. BHBtmB MitoCore (R)-3-Hydroxybutanoate mitochondrial transport
   (R)-3-Hydroxybutanoate [unknownCompartment1] + 0.82 Proton Motive Force [unknownCompartment2] <=> (R)-3-Hydroxybutanoate [unknownCompartment2] + 0.82 Proton Motive Force [unknownCompartment1]
   Genes: unknown gene

20. PPAtmB MitoCore Propanoate mitochondrial transport
   0.82 Proton Motive Force [unknownCompartment2] + Propanoate [unknownCompartment1] <=> 0.82 Proton Motive Force [unknownCompartment1] + Propanoate [unknownCompartment2]
   Genes: unknown gene

21. BUTt2mB MitoCore Butyrate mitochondrial transport
   Butanoic acid [unknownCompartment1] + 0.82 Proton Motive Force [unknownCompartment2] <=> Butanoic acid [unknownCompartment2] + 0.82 Proton Motive Force [unknownCompartment1]
   Genes: unknown gene

22. FORt2mB MitoCore Formate mitochondrial transport
   Formate [unknownCompartment2] + 0.82 Proton Motive Force [unknownCompartment1] <=> Formate [unknownCompartment1] + 0.82 Proton Motive Force [unknownCompartment2]
   Genes: unknown gene

23. r0962B MitoCore Folate mitochondrial transport
   0.82 Proton Motive Force [unknownCompartment2] + Folate [unknownCompartment1] <=> 0.82 Proton Motive Force [unknownCompartment1] + Folate [unknownCompartment2]
   Genes: unknown gene

24. CHLtmB MitoCore Choline mitochondrial transport
   Choline [unknownCompartment1] + 0.82 Proton Motive Force [unknownCompartment1] <=> Choline [unknownCompartment2] + 0.82 Proton Motive Force [unknownCompartment2]
   Genes: unknown gene